2026093.4 (emmamglass/bacterialvaginosis_interactions): Pantothenate and CoA biosynthesis
Organism: Bifidobacteriaceae bacterium NR016
9 reactions and 7 genes.
The model file names no subsystems; reactions are grouped by the subsystem or pathway that their identifiers have in BiGG, VMH, KEGG or MetaCyc, so a group may be only a fragment of its pathway.
Gene identifiers with a prefix, such as bka:AH68_05470, appear to be sequence matches in KEGG and can belong to other species.

1. CoA:apo-[acyl-carrier-protein] pantetheinephosphotransferase (rxn06023_c), EC 2.7.8.-, 2.7.8.7
   CoA + apo-ACP ⇌ Adenosine 3-5-bisphosphate + ACP  (cytosol)
   Genes: bka:AH68_05470 or gva:HMPREF0424_1194

2. (R)-Pantoate:NADP+ 2-oxidoreductase (rxn37906_c), EC 1.1.1.169
   Pantoate + NADP ⇌ 2-Dehydropantoate + NADPH + H+  (cytosol)
   Genes: gva:HMPREF0424_1333

3. Acetolactate Synthase (rxn33164_c), EC 2.2.1.6
   2 Pyruvate + H+ → ALCTT + CO2  (cytosol)
   Genes: gva:HMPREF0424_1043

4. ATP:pantothenate 4'-phosphotransferase (rxn02128_c), EC 2.7.1.33, 2.7.1.34
   Pantetheine + ATP ⇌ Phosphopantetheine + ADP + H+  (cytosol)
   Genes: gva:HMPREF0424_1063

5. Pantetheine-Phosphate Adenylyltransferase (rxn32643_c), EC 2.7.7.3
   ATP + Phosphopantetheine → PPi + Dephospho-CoA  (cytosol)
   Genes: gva:HMPREF0424_0332

6. Dephospho-Coa Kinase (rxn33067_c), EC 2.7.1.24
   Dephospho-CoA + ATP → ADP + CoA + H+  (cytosol)
   Genes: gva:HMPREF0424_0605

7. ATP:pantothenate 4'-phosphotransferase (rxn03047_c), EC 2.7.1.33
   N-Pantothenoylcysteine + ATP ⇌ (R)-4'-Phosphopantothenoyl-L-cysteine + ADP + H+  (cytosol)
   Genes: gva:HMPREF0424_1063

8. (R)-pantetheine amidohydrolase (rxn02130_c), EC 3.5.1.92
   H2O + Pantetheine ⇌ Cysteamine + PAN  (cytosol)

9. ATP:pantothenate 4'-phosphotransferase (rxn12510_c), EC 2.7.1.33
   PAN + ATP ⇌ 4-phosphopantothenate + ADP + H+  (cytosol)
   Genes: gva:HMPREF0424_1063

Genes: bka:AH68_05470, gva:HMPREF0424_1194, gva:HMPREF0424_1333, gva:HMPREF0424_1043, gva:HMPREF0424_0605, gva:HMPREF0424_1063, gva:HMPREF0424_0332